Exchange and demand reactions in Saccharomyces cerevisiae S288C
Subsystem of CEN.PK113-7D (cdanielmachado/yeast_36_strains), a genome-scale metabolic model of Saccharomyces cerevisiae S288C. It holds 164 reactions.

Boundary reactions, extracellular space, leaves the system: 1 3 beta D Glucan; 2 Hydroxybutyrate; 2 methylbutyl acetate; 2 methylbutyraldehyde; 2 methyl 1 butanol; 2 methylpropanal; 2 phenylethanol; 3-Carboxy-3-hydroxy-4-methylpentanoate; 3 Methylbutanal; (S)-3-Methyl-2-oxopentanoate; 4-Aminobutanoate; 5-Amino-4-oxopentanoate; 8-Amino-7-oxononanoate; N N bisformyl dityrosine; L Arabinitol; Acetate; Acetaldehyde; Acetic ester; Adenine; Adenosine; 2-Oxoglutarate; L-Alanine; Allantoin; Allantoate; S-Adenosyl-L-methionine; D Arabinose; L-Arabinose; L-Arginine; L-Asparagine; L-Aspartate; R R 2 3 Butanediol; Choline; Citrate; CO2; L-Carnitine; Cytosine; L-Cysteine; Cytidine; Deoxyadenosine; 7,8-Diaminononanoate; Decanoate (n-C10:0); Deoxycytidine; Dodecanoate (n-C12:0); Deoxyguanosine; Deoxyinosine; DTTP; Deoxyuridine; Episterol; Episterol ester yeast specific; Ergosterol; Ergosterol ester yeast specific; Ethanolamine; Ethanol; Fecosterol; Fecosterol ester yeast specific; FMN; Formate; D-Fructose; Fumarate; Sn-Glycero-3-phosphocholine; Sn-Glycero-3-phospho-1-inositol; D-Galactose; D-Galacturonate; D-Glucosamine 6-phosphate; Glycolaldehyde; L-Glutamine; L-Glutamate; Glyoxylate; Glycine; Glycerol; Guanosine; Oxidized glutathione; Reduced glutathione; Guanine; Hexadecanoate (n-C16:0); Hexadecenoate (n-C16:1); Hexacosanoate n C260; L-Histidine; Hypoxanthine; Isoamyl acetate; Isoamyl alcohol; Isobutyl acetate; Isobutyl alcohol; Indole 3 acetaldehyde; L-Isoleucine; Indole 3 ethanol; Inosine; D-Lactate; L-Lactate; Lanosterol; Lanosterol ester yeast specific; L-Leucine; L-Lysine; L-Malate; Maltose; D-Mannose; Melibiose; L-Methionine; S-Methyl-L-methionine; Nicotinamide adenine dinucleotide phosphate; NMN; Oxaloacetate; Octadecanoate (n-C18:0); Octadecenoate (n-C18:1); Octadecadienoate n C182; Ornithine; Phenylacetaldehyde; Adenosine 3',5'-bisphosphate; Phosphatidylcholine yeast specific; Pectin; Peptide; L-Phenylalanine; Phenethyl acetate; L-Proline; Phosphatidyl 1D myo inositol yeast specific; Putrescine; Pyruvate; D-Ribose; Riboflavin; D-Sorbitol; L Sorbitol; L-Serine; Sulfite; Spermidine; Spermine; L Sorbose; Succinate; Sucrose; Taurine; Thiamin monophosphate; Thiamine diphosphate; L-Threonine; Thymine; Thymidine; Trehalose; L-Tryptophan; Tetradecanoate (n-C14:0); L-Tyrosine; Uracil; Urea; Uridine; L-Valine; Xanthine; Xanthosine; D-Xylose; Xylitol; Zymosterol; Zymosterol ester yeast specific.

Boundary reactions, extracellular space, both ways: 4-Aminobenzoate; Biotin; Fe2+; D-Glucose; H2O; H+; Myo-Inositol; Potassium; Sodium; Nicotinate; Ammonium; O2; Phosphate; (R)-Pantothenate; Sulfate; Thiamin.